Pentose phosphate pathway in Thermoanaerobacter sp. X514
Subsystem of Thermoanaerobacter_sp._X514_SEED_model (yw595/SEED), a genome-scale metabolic model of Thermoanaerobacter sp. X514. It holds 5 reactions and 8 genes.

1. Sedoheptulose-7-phosphate:D-glyceraldehyde-3-phosphate (rxn01333), EC 2.2.1.2
   Glyceraldehyde3-phosphate + Sedoheptulose7-phosphate <-> D-fructose-6-phosphate + D-Erythrose4-phosphate  (cytosol)
   Genes: (peg.1084) or (peg.1879)

2. D-Fructose 6-phosphate:D-glyceraldehyde-3-phosphate glycolaldehyde (rxn00785), EC 2.2.1.1
   D-fructose-6-phosphate + Glyceraldehyde3-phosphate <-> D-Xylulose5-phosphate + D-Erythrose4-phosphate  (cytosol)
   Genes: (peg.1877 and peg.1878) or (peg.945 and peg.946)

3. D-Ribulose-5-phosphate 3-epimerase (rxn01116), EC 5.1.3.1
   D-Ribulose5-phosphate <-> D-Xylulose5-phosphate  (cytosol)
   Genes: peg.1709

4. Sedoheptulose-7-phosphate:D-glyceraldehyde-3-phosphate (rxn01200), EC 2.2.1.1
   Glyceraldehyde3-phosphate + Sedoheptulose7-phosphate <-> ribose-5-phosphate + D-Xylulose5-phosphate  (cytosol)
   Genes: (peg.1877 and peg.1878) or (peg.945 and peg.946)

5. beta-D-Glucose-6-phosphate:NADP+ 1-oxoreductase (rxn01975), EC 1.1.1.49
   NADP + beta-D-Glucose 6-phosphate <-> NADPH + H+ + 6-phospho-D-glucono-1-5-lactone  (cytosol)
   Genes: peg.1382